Transport in Saccharomyces cerevisiae S288C (part 7 of 50)
Subsystem of modelSCE_COL (edkerk/pcSecYeastSpecies), a genome-scale metabolic model of Saccharomyces cerevisiae S288C. It holds 9744 reactions and 290 genes.
The model file names no subsystems; reactions are grouped by the subsystem or pathway that their identifiers have in BiGG, VMH, KEGG or MetaCyc, so a group may be only a fragment of its pathway.

reaction | equation | compartment | EC | gene rule | PMID
r_3892_fwd: phosphatidylethanolamine (1-18:1, 2-18:1) transport, ER membrane-cell envelope | phosphatidylethanolamine (1-18:1, 2-18:1) [endoplasmic reticulum membrane] → phosphatidylethanolamine (1-18:1, 2-18:1) [cell envelope] | several | - | DRS2 | -
r_3892_rvs: phosphatidylethanolamine (1-18:1, 2-18:1) transport, ER membrane-cell envelope | phosphatidylethanolamine (1-18:1, 2-18:1) [cell envelope] → phosphatidylethanolamine (1-18:1, 2-18:1) [endoplasmic reticulum membrane] | several | - | DRS2 | -
r_4004: phosphatidylethanolamine (1-18:1, 2-18:1) [endoplasmic reticulum membrane] SLIME rxn | phosphatidylethanolamine (1-18:1, 2-18:1) [endoplasmic reticulum membrane] → 0.564934 C18:1 chain [cytoplasm] + 0.744046 phosphatidylethanolamine backbone [endoplasmic reticulum membrane] | several | - | - | -
r_3781: phosphatidylcholine (1-16:0, 2-16:1) transport, ER membrane-mitochondrial membrane | phosphatidylcholine (1-16:0, 2-16:1) [endoplasmic reticulum membrane] ⇌ phosphatidylcholine (1-16:0, 2-16:1) [mitochondrial membrane] | several | - | - | -
r_3782: phosphatidylcholine (1-16:1, 2-16:1) transport, ER membrane-mitochondrial membrane | phosphatidylcholine (1-16:1, 2-16:1) [endoplasmic reticulum membrane] ⇌ phosphatidylcholine (1-16:1, 2-16:1) [mitochondrial membrane] | several | - | - | -
r_3783: phosphatidylcholine (1-18:0, 2-16:1) transport, ER membrane-mitochondrial membrane | phosphatidylcholine (1-18:0, 2-16:1) [endoplasmic reticulum membrane] ⇌ phosphatidylcholine (1-18:0, 2-16:1) [mitochondrial membrane] | several | - | - | -
r_3784: phosphatidylcholine (1-18:1, 2-16:1) transport, ER membrane-mitochondrial membrane | phosphatidylcholine (1-18:1, 2-16:1) [endoplasmic reticulum membrane] ⇌ phosphatidylcholine (1-18:1, 2-16:1) [mitochondrial membrane] | several | - | - | -
r_3785: phosphatidylcholine (1-16:0, 2-18:1) transport, ER membrane-mitochondrial membrane | phosphatidylcholine (1-16:0, 2-18:1) [endoplasmic reticulum membrane] ⇌ phosphatidylcholine (1-16:0, 2-18:1) [mitochondrial membrane] | several | - | - | -
r_3786: phosphatidylcholine (1-16:1, 2-18:1) transport, ER membrane-mitochondrial membrane | phosphatidylcholine (1-16:1, 2-18:1) [endoplasmic reticulum membrane] ⇌ phosphatidylcholine (1-16:1, 2-18:1) [mitochondrial membrane] | several | - | - | -
r_3787: phosphatidylcholine (1-18:0, 2-18:1) transport, ER membrane-mitochondrial membrane | phosphatidylcholine (1-18:0, 2-18:1) [endoplasmic reticulum membrane] ⇌ phosphatidylcholine (1-18:0, 2-18:1) [mitochondrial membrane] | several | - | - | -
r_3788: phosphatidylcholine (1-18:1, 2-18:1) transport, ER membrane-mitochondrial membrane | phosphatidylcholine (1-18:1, 2-18:1) [endoplasmic reticulum membrane] ⇌ phosphatidylcholine (1-18:1, 2-18:1) [mitochondrial membrane] | several | - | - | -
r_3861: 1-phosphatidyl-1D-myo-inositol 3-phosphate (1-16:0, 2-16:1) transport, vacuolar membrane-ER membrane | 1-phosphatidyl-1D-myo-inositol 3-phosphate (1-16:0, 2-16:1) [vacuolar membrane] ⇌ 1-phosphatidyl-1D-myo-inositol 3-phosphate (1-16:0, 2-16:1) [endoplasmic reticulum membrane] | several | - | - | -
r_3862: 1-phosphatidyl-1D-myo-inositol 3-phosphate (1-16:1, 2-16:1) transport, vacuolar membrane-ER membrane | 1-phosphatidyl-1D-myo-inositol 3-phosphate (1-16:1, 2-16:1) [vacuolar membrane] ⇌ 1-phosphatidyl-1D-myo-inositol 3-phosphate (1-16:1, 2-16:1) [endoplasmic reticulum membrane] | several | - | - | -
r_3863: 1-phosphatidyl-1D-myo-inositol 3-phosphate (1-18:0, 2-16:1) transport, vacuolar membrane-ER membrane | 1-phosphatidyl-1D-myo-inositol 3-phosphate (1-18:0, 2-16:1) [vacuolar membrane] ⇌ 1-phosphatidyl-1D-myo-inositol 3-phosphate (1-18:0, 2-16:1) [endoplasmic reticulum membrane] | several | - | - | -
r_3864: 1-phosphatidyl-1D-myo-inositol 3-phosphate (1-18:1, 2-16:1) transport, vacuolar membrane-ER membrane | 1-phosphatidyl-1D-myo-inositol 3-phosphate (1-18:1, 2-16:1) [vacuolar membrane] ⇌ 1-phosphatidyl-1D-myo-inositol 3-phosphate (1-18:1, 2-16:1) [endoplasmic reticulum membrane] | several | - | - | -
r_3865: 1-phosphatidyl-1D-myo-inositol 3-phosphate (1-16:0, 2-18:1) transport, vacuolar membrane-ER membrane | 1-phosphatidyl-1D-myo-inositol 3-phosphate (1-16:0, 2-18:1) [vacuolar membrane] ⇌ 1-phosphatidyl-1D-myo-inositol 3-phosphate (1-16:0, 2-18:1) [endoplasmic reticulum membrane] | several | - | - | -
r_3866: 1-phosphatidyl-1D-myo-inositol 3-phosphate (1-16:1, 2-18:1) transport, vacuolar membrane-ER membrane | 1-phosphatidyl-1D-myo-inositol 3-phosphate (1-16:1, 2-18:1) [vacuolar membrane] ⇌ 1-phosphatidyl-1D-myo-inositol 3-phosphate (1-16:1, 2-18:1) [endoplasmic reticulum membrane] | several | - | - | -
r_3867: 1-phosphatidyl-1D-myo-inositol 3-phosphate (1-18:0, 2-18:1) transport, vacuolar membrane-ER membrane | 1-phosphatidyl-1D-myo-inositol 3-phosphate (1-18:0, 2-18:1) [vacuolar membrane] ⇌ 1-phosphatidyl-1D-myo-inositol 3-phosphate (1-18:0, 2-18:1) [endoplasmic reticulum membrane] | several | - | - | -
r_3868: 1-phosphatidyl-1D-myo-inositol 3-phosphate (1-18:1, 2-18:1) transport, vacuolar membrane-ER membrane | 1-phosphatidyl-1D-myo-inositol 3-phosphate (1-18:1, 2-18:1) [vacuolar membrane] ⇌ 1-phosphatidyl-1D-myo-inositol 3-phosphate (1-18:1, 2-18:1) [endoplasmic reticulum membrane] | several | - | - | -
r_3877: phosphatidylcholine (1-16:0, 2-16:1) transport, ER membrane-cell envelope | phosphatidylcholine (1-16:0, 2-16:1) [endoplasmic reticulum membrane] ⇌ phosphatidylcholine (1-16:0, 2-16:1) [cell envelope] | several | - | - | -
r_3878: phosphatidylcholine (1-16:1, 2-16:1) transport, ER membrane-cell envelope | phosphatidylcholine (1-16:1, 2-16:1) [endoplasmic reticulum membrane] ⇌ phosphatidylcholine (1-16:1, 2-16:1) [cell envelope] | several | - | - | -
r_3879: phosphatidylcholine (1-18:0, 2-16:1) transport, ER membrane-cell envelope | phosphatidylcholine (1-18:0, 2-16:1) [endoplasmic reticulum membrane] ⇌ phosphatidylcholine (1-18:0, 2-16:1) [cell envelope] | several | - | - | -
r_3880: phosphatidylcholine (1-18:1, 2-16:1) transport, ER membrane-cell envelope | phosphatidylcholine (1-18:1, 2-16:1) [endoplasmic reticulum membrane] ⇌ phosphatidylcholine (1-18:1, 2-16:1) [cell envelope] | several | - | - | -
r_3881: phosphatidylcholine (1-16:0, 2-18:1) transport, ER membrane-cell envelope | phosphatidylcholine (1-16:0, 2-18:1) [endoplasmic reticulum membrane] ⇌ phosphatidylcholine (1-16:0, 2-18:1) [cell envelope] | several | - | - | -
r_3882: phosphatidylcholine (1-16:1, 2-18:1) transport, ER membrane-cell envelope | phosphatidylcholine (1-16:1, 2-18:1) [endoplasmic reticulum membrane] ⇌ phosphatidylcholine (1-16:1, 2-18:1) [cell envelope] | several | - | - | -
r_3883: phosphatidylcholine (1-18:0, 2-18:1) transport, ER membrane-cell envelope | phosphatidylcholine (1-18:0, 2-18:1) [endoplasmic reticulum membrane] ⇌ phosphatidylcholine (1-18:0, 2-18:1) [cell envelope] | several | - | - | -
r_3884: phosphatidylcholine (1-18:1, 2-18:1) transport, ER membrane-cell envelope | phosphatidylcholine (1-18:1, 2-18:1) [endoplasmic reticulum membrane] ⇌ phosphatidylcholine (1-18:1, 2-18:1) [cell envelope] | several | - | - | -
r_3901: lignoceric acid transport, cell envelope-ER membrane | lignoceric acid [cell envelope] ⇌ lignoceric acid [endoplasmic reticulum membrane] | several | - | - | -
r_3683: lignoceric acid transport, ER membrane-lipid particle | lignoceric acid [endoplasmic reticulum membrane] ⇌ lignoceric acid [lipid particle] | several | - | - | -
r_3937: lignoceric acid transport, ER membrane-ER | lignoceric acid [endoplasmic reticulum membrane] ⇌ lignoceric acid [endoplasmic reticulum] | several | - | - | -
r_3902: cerotic acid transport, cell envelope-ER membrane | cerotic acid [cell envelope] ⇌ cerotic acid [endoplasmic reticulum membrane] | several | - | - | -
r_3684: cerotic acid transport, ER membrane-lipid particle | cerotic acid [endoplasmic reticulum membrane] ⇌ cerotic acid [lipid particle] | several | - | - | -
r_3938: cerotic acid transport, ER membrane-ER | cerotic acid [endoplasmic reticulum membrane] ⇌ cerotic acid [endoplasmic reticulum] | several | - | - | -
r_3903: phosphatidate (1-16:0, 2-16:1) transport, cell envelope-ER membrane | phosphatidate (1-16:0, 2-16:1) [cell envelope] ⇌ phosphatidate (1-16:0, 2-16:1) [endoplasmic reticulum membrane] | several | - | - | -
r_3759: phosphatidate (1-16:0, 2-16:1) transport, ER membrane-mitochondrial membrane | phosphatidate (1-16:0, 2-16:1) [endoplasmic reticulum membrane] ⇌ phosphatidate (1-16:0, 2-16:1) [mitochondrial membrane] | several | - | - | -
r_3797: phosphatidate (1-16:0, 2-16:1) transport, ER membrane-Golgi membrane | phosphatidate (1-16:0, 2-16:1) [endoplasmic reticulum membrane] ⇌ phosphatidate (1-16:0, 2-16:1) [Golgi membrane] | several | - | - | -
r_3829: phosphatidate (1-16:0, 2-16:1) transport, ER membrane-vacuolar membrane | phosphatidate (1-16:0, 2-16:1) [endoplasmic reticulum membrane] ⇌ phosphatidate (1-16:0, 2-16:1) [vacuolar membrane] | several | - | - | -
r_4080: phosphatidate (1-16:0, 2-16:1) [endoplasmic reticulum membrane] SLIME rxn | phosphatidate (1-16:0, 2-16:1) [endoplasmic reticulum membrane] → 0.256429 C16:0 chain [cytoplasm] + 0.254413 C16:1 chain [cytoplasm] + 0.64487 phosphatidate backbone [endoplasmic reticulum membrane] | several | - | - | -
r_3904: phosphatidate (1-16:1, 2-16:1) transport, cell envelope-ER membrane | phosphatidate (1-16:1, 2-16:1) [cell envelope] ⇌ phosphatidate (1-16:1, 2-16:1) [endoplasmic reticulum membrane] | several | - | - | -
r_3760: phosphatidate (1-16:1, 2-16:1) transport, ER membrane-mitochondrial membrane | phosphatidate (1-16:1, 2-16:1) [endoplasmic reticulum membrane] ⇌ phosphatidate (1-16:1, 2-16:1) [mitochondrial membrane] | several | - | - | -
r_3798: phosphatidate (1-16:1, 2-16:1) transport, ER membrane-Golgi membrane | phosphatidate (1-16:1, 2-16:1) [endoplasmic reticulum membrane] ⇌ phosphatidate (1-16:1, 2-16:1) [Golgi membrane] | several | - | - | -
r_3830: phosphatidate (1-16:1, 2-16:1) transport, ER membrane-vacuolar membrane | phosphatidate (1-16:1, 2-16:1) [endoplasmic reticulum membrane] ⇌ phosphatidate (1-16:1, 2-16:1) [vacuolar membrane] | several | - | - | -
r_4082: phosphatidate (1-16:1, 2-16:1) [endoplasmic reticulum membrane] SLIME rxn | phosphatidate (1-16:1, 2-16:1) [endoplasmic reticulum membrane] → 0.508826 C16:1 chain [cytoplasm] + 0.64487 phosphatidate backbone [endoplasmic reticulum membrane] | several | - | - | -
r_3905: phosphatidate (1-18:0, 2-16:1) transport, cell envelope-ER membrane | phosphatidate (1-18:0, 2-16:1) [cell envelope] ⇌ phosphatidate (1-18:0, 2-16:1) [endoplasmic reticulum membrane] | several | - | - | -
r_3761: phosphatidate (1-18:0, 2-16:1) transport, ER membrane-mitochondrial membrane | phosphatidate (1-18:0, 2-16:1) [endoplasmic reticulum membrane] ⇌ phosphatidate (1-18:0, 2-16:1) [mitochondrial membrane] | several | - | - | -
r_3799: phosphatidate (1-18:0, 2-16:1) transport, ER membrane-Golgi membrane | phosphatidate (1-18:0, 2-16:1) [endoplasmic reticulum membrane] ⇌ phosphatidate (1-18:0, 2-16:1) [Golgi membrane] | several | - | - | -
r_3831: phosphatidate (1-18:0, 2-16:1) transport, ER membrane-vacuolar membrane | phosphatidate (1-18:0, 2-16:1) [endoplasmic reticulum membrane] ⇌ phosphatidate (1-18:0, 2-16:1) [vacuolar membrane] | several | - | - | -
r_4084: phosphatidate (1-18:0, 2-16:1) [endoplasmic reticulum membrane] SLIME rxn | phosphatidate (1-18:0, 2-16:1) [endoplasmic reticulum membrane] → 0.284483 C18:0 chain [cytoplasm] + 0.254413 C16:1 chain [cytoplasm] + 0.67494 phosphatidate backbone [endoplasmic reticulum membrane] | several | - | - | -
r_3906: phosphatidate (1-18:1, 2-16:1) transport, cell envelope-ER membrane | phosphatidate (1-18:1, 2-16:1) [cell envelope] ⇌ phosphatidate (1-18:1, 2-16:1) [endoplasmic reticulum membrane] | several | - | - | -
r_3762: phosphatidate (1-18:1, 2-16:1) transport, ER membrane-mitochondrial membrane | phosphatidate (1-18:1, 2-16:1) [endoplasmic reticulum membrane] ⇌ phosphatidate (1-18:1, 2-16:1) [mitochondrial membrane] | several | - | - | -
r_3800: phosphatidate (1-18:1, 2-16:1) transport, ER membrane-Golgi membrane | phosphatidate (1-18:1, 2-16:1) [endoplasmic reticulum membrane] ⇌ phosphatidate (1-18:1, 2-16:1) [Golgi membrane] | several | - | - | -
r_3832: phosphatidate (1-18:1, 2-16:1) transport, ER membrane-vacuolar membrane | phosphatidate (1-18:1, 2-16:1) [endoplasmic reticulum membrane] ⇌ phosphatidate (1-18:1, 2-16:1) [vacuolar membrane] | several | - | - | -
r_4086: phosphatidate (1-18:1, 2-16:1) [endoplasmic reticulum membrane] SLIME rxn | phosphatidate (1-18:1, 2-16:1) [endoplasmic reticulum membrane] → 0.254413 C16:1 chain [cytoplasm] + 0.282467 C18:1 chain [cytoplasm] + 0.672924 phosphatidate backbone [endoplasmic reticulum membrane] | several | - | - | -
r_3911: 1-phosphatidyl-1D-myo-inositol 4-phosphate (1-16:0, 2-16:1) transport, cell envelope-ER membrane | 1-phosphatidyl-1D-myo-inositol 4-phosphate (1-16:0, 2-16:1) [cell envelope] ⇌ 1-phosphatidyl-1D-myo-inositol 4-phosphate (1-16:0, 2-16:1) [endoplasmic reticulum membrane] | several | - | - | -
r_3912: 1-phosphatidyl-1D-myo-inositol 4-phosphate (1-16:1, 2-16:1) transport, cell envelope-ER membrane | 1-phosphatidyl-1D-myo-inositol 4-phosphate (1-16:1, 2-16:1) [cell envelope] ⇌ 1-phosphatidyl-1D-myo-inositol 4-phosphate (1-16:1, 2-16:1) [endoplasmic reticulum membrane] | several | - | - | -
r_3913: 1-phosphatidyl-1D-myo-inositol 4-phosphate (1-18:0, 2-16:1) transport, cell envelope-ER membrane | 1-phosphatidyl-1D-myo-inositol 4-phosphate (1-18:0, 2-16:1) [cell envelope] ⇌ 1-phosphatidyl-1D-myo-inositol 4-phosphate (1-18:0, 2-16:1) [endoplasmic reticulum membrane] | several | - | - | -
r_3914: 1-phosphatidyl-1D-myo-inositol 4-phosphate (1-18:1, 2-16:1) transport, cell envelope-ER membrane | 1-phosphatidyl-1D-myo-inositol 4-phosphate (1-18:1, 2-16:1) [cell envelope] ⇌ 1-phosphatidyl-1D-myo-inositol 4-phosphate (1-18:1, 2-16:1) [endoplasmic reticulum membrane] | several | - | - | -
r_3915: 1-phosphatidyl-1D-myo-inositol 4-phosphate (1-16:0, 2-18:1) transport, cell envelope-ER membrane | 1-phosphatidyl-1D-myo-inositol 4-phosphate (1-16:0, 2-18:1) [cell envelope] ⇌ 1-phosphatidyl-1D-myo-inositol 4-phosphate (1-16:0, 2-18:1) [endoplasmic reticulum membrane] | several | - | - | -
r_3916: 1-phosphatidyl-1D-myo-inositol 4-phosphate (1-16:1, 2-18:1) transport, cell envelope-ER membrane | 1-phosphatidyl-1D-myo-inositol 4-phosphate (1-16:1, 2-18:1) [cell envelope] ⇌ 1-phosphatidyl-1D-myo-inositol 4-phosphate (1-16:1, 2-18:1) [endoplasmic reticulum membrane] | several | - | - | -
r_3917: 1-phosphatidyl-1D-myo-inositol 4-phosphate (1-18:0, 2-18:1) transport, cell envelope-ER membrane | 1-phosphatidyl-1D-myo-inositol 4-phosphate (1-18:0, 2-18:1) [cell envelope] ⇌ 1-phosphatidyl-1D-myo-inositol 4-phosphate (1-18:0, 2-18:1) [endoplasmic reticulum membrane] | several | - | - | -
r_3918: 1-phosphatidyl-1D-myo-inositol 4-phosphate (1-18:1, 2-18:1) transport, cell envelope-ER membrane | 1-phosphatidyl-1D-myo-inositol 4-phosphate (1-18:1, 2-18:1) [cell envelope] ⇌ 1-phosphatidyl-1D-myo-inositol 4-phosphate (1-18:1, 2-18:1) [endoplasmic reticulum membrane] | several | - | - | -
r_3919: 1-phosphatidyl-1D-myo-inositol 4,5-bisphosphate (1-16:0, 2-16:1) transport, cell envelope-ER membrane | 1-phosphatidyl-1D-myo-inositol 4,5-bisphosphate (1-16:0, 2-16:1) [cell envelope] ⇌ 1-phosphatidyl-1D-myo-inositol 4,5-bisphosphate (1-16:0, 2-16:1) [endoplasmic reticulum membrane] | several | - | - | -
r_3920: 1-phosphatidyl-1D-myo-inositol 4,5-bisphosphate (1-16:1, 2-16:1) transport, cell envelope-ER membrane | 1-phosphatidyl-1D-myo-inositol 4,5-bisphosphate (1-16:1, 2-16:1) [cell envelope] ⇌ 1-phosphatidyl-1D-myo-inositol 4,5-bisphosphate (1-16:1, 2-16:1) [endoplasmic reticulum membrane] | several | - | - | -
r_3921: 1-phosphatidyl-1D-myo-inositol 4,5-bisphosphate (1-18:0, 2-16:1) transport, cell envelope-ER membrane | 1-phosphatidyl-1D-myo-inositol 4,5-bisphosphate (1-18:0, 2-16:1) [cell envelope] ⇌ 1-phosphatidyl-1D-myo-inositol 4,5-bisphosphate (1-18:0, 2-16:1) [endoplasmic reticulum membrane] | several | - | - | -
r_3922: 1-phosphatidyl-1D-myo-inositol 4,5-bisphosphate (1-18:1, 2-16:1) transport, cell envelope-ER membrane | 1-phosphatidyl-1D-myo-inositol 4,5-bisphosphate (1-18:1, 2-16:1) [cell envelope] ⇌ 1-phosphatidyl-1D-myo-inositol 4,5-bisphosphate (1-18:1, 2-16:1) [endoplasmic reticulum membrane] | several | - | - | -
r_3923: 1-phosphatidyl-1D-myo-inositol 4,5-bisphosphate (1-16:0, 2-18:1) transport, cell envelope-ER membrane | 1-phosphatidyl-1D-myo-inositol 4,5-bisphosphate (1-16:0, 2-18:1) [cell envelope] ⇌ 1-phosphatidyl-1D-myo-inositol 4,5-bisphosphate (1-16:0, 2-18:1) [endoplasmic reticulum membrane] | several | - | - | -
r_3924: 1-phosphatidyl-1D-myo-inositol 4,5-bisphosphate (1-16:1, 2-18:1) transport, cell envelope-ER membrane | 1-phosphatidyl-1D-myo-inositol 4,5-bisphosphate (1-16:1, 2-18:1) [cell envelope] ⇌ 1-phosphatidyl-1D-myo-inositol 4,5-bisphosphate (1-16:1, 2-18:1) [endoplasmic reticulum membrane] | several | - | - | -
r_3925: 1-phosphatidyl-1D-myo-inositol 4,5-bisphosphate (1-18:0, 2-18:1) transport, cell envelope-ER membrane | 1-phosphatidyl-1D-myo-inositol 4,5-bisphosphate (1-18:0, 2-18:1) [cell envelope] ⇌ 1-phosphatidyl-1D-myo-inositol 4,5-bisphosphate (1-18:0, 2-18:1) [endoplasmic reticulum membrane] | several | - | - | -
r_3926: 1-phosphatidyl-1D-myo-inositol 4,5-bisphosphate (1-18:1, 2-18:1) transport, cell envelope-ER membrane | 1-phosphatidyl-1D-myo-inositol 4,5-bisphosphate (1-18:1, 2-18:1) [cell envelope] ⇌ 1-phosphatidyl-1D-myo-inositol 4,5-bisphosphate (1-18:1, 2-18:1) [endoplasmic reticulum membrane] | several | - | - | -
r_3927: zymosteryl palmitoleate transport, ER membrane-cell envelope | zymosteryl palmitoleate [endoplasmic reticulum membrane] ⇌ zymosteryl palmitoleate [cell envelope] | several | - | - | -
r_3928: zymosteryl oleate transport, ER membrane-cell envelope | zymosteryl oleate [endoplasmic reticulum membrane] ⇌ zymosteryl oleate [cell envelope] | several | - | - | -
r_3940: phosphate transport, ER-ER membrane | phosphate [endoplasmic reticulum] → phosphate [endoplasmic reticulum membrane] | several | - | - | -
r_3941: 1-phosphatidyl-1D-myo-inositol 3-phosphate (1-16:0, 2-16:1) transport, vacuolar membrane-Golgi membrane | 1-phosphatidyl-1D-myo-inositol 3-phosphate (1-16:0, 2-16:1) [vacuolar membrane] ⇌ 1-phosphatidyl-1D-myo-inositol 3-phosphate (1-16:0, 2-16:1) [Golgi membrane] | several | - | - | -
r_3942: 1-phosphatidyl-1D-myo-inositol 3-phosphate (1-16:1, 2-16:1) transport, vacuolar membrane-Golgi membrane | 1-phosphatidyl-1D-myo-inositol 3-phosphate (1-16:1, 2-16:1) [vacuolar membrane] ⇌ 1-phosphatidyl-1D-myo-inositol 3-phosphate (1-16:1, 2-16:1) [Golgi membrane] | several | - | - | -
r_3943: 1-phosphatidyl-1D-myo-inositol 3-phosphate (1-18:0, 2-16:1) transport, vacuolar membrane-Golgi membrane | 1-phosphatidyl-1D-myo-inositol 3-phosphate (1-18:0, 2-16:1) [vacuolar membrane] ⇌ 1-phosphatidyl-1D-myo-inositol 3-phosphate (1-18:0, 2-16:1) [Golgi membrane] | several | - | - | -
r_3944: 1-phosphatidyl-1D-myo-inositol 3-phosphate (1-18:1, 2-16:1) transport, vacuolar membrane-Golgi membrane | 1-phosphatidyl-1D-myo-inositol 3-phosphate (1-18:1, 2-16:1) [vacuolar membrane] ⇌ 1-phosphatidyl-1D-myo-inositol 3-phosphate (1-18:1, 2-16:1) [Golgi membrane] | several | - | - | -
r_3945: 1-phosphatidyl-1D-myo-inositol 3-phosphate (1-16:0, 2-18:1) transport, vacuolar membrane-Golgi membrane | 1-phosphatidyl-1D-myo-inositol 3-phosphate (1-16:0, 2-18:1) [vacuolar membrane] ⇌ 1-phosphatidyl-1D-myo-inositol 3-phosphate (1-16:0, 2-18:1) [Golgi membrane] | several | - | - | -
r_3946: 1-phosphatidyl-1D-myo-inositol 3-phosphate (1-16:1, 2-18:1) transport, vacuolar membrane-Golgi membrane | 1-phosphatidyl-1D-myo-inositol 3-phosphate (1-16:1, 2-18:1) [vacuolar membrane] ⇌ 1-phosphatidyl-1D-myo-inositol 3-phosphate (1-16:1, 2-18:1) [Golgi membrane] | several | - | - | -
r_3947: 1-phosphatidyl-1D-myo-inositol 3-phosphate (1-18:0, 2-18:1) transport, vacuolar membrane-Golgi membrane | 1-phosphatidyl-1D-myo-inositol 3-phosphate (1-18:0, 2-18:1) [vacuolar membrane] ⇌ 1-phosphatidyl-1D-myo-inositol 3-phosphate (1-18:0, 2-18:1) [Golgi membrane] | several | - | - | -
r_3948: 1-phosphatidyl-1D-myo-inositol 3-phosphate (1-18:1, 2-18:1) transport, vacuolar membrane-Golgi membrane | 1-phosphatidyl-1D-myo-inositol 3-phosphate (1-18:1, 2-18:1) [vacuolar membrane] ⇌ 1-phosphatidyl-1D-myo-inositol 3-phosphate (1-18:1, 2-18:1) [Golgi membrane] | several | - | - | -
r_3949: 1-phosphatidyl-1D-myo-inositol 3,5-bisphosphate (1-16:0, 2-16:1) transport, vacuolar membrane-cell envelope | 1-phosphatidyl-1D-myo-inositol 3,5-bisphosphate (1-16:0, 2-16:1) [vacuolar membrane] ⇌ 1-phosphatidyl-1D-myo-inositol 3,5-bisphosphate (1-16:0, 2-16:1) [cell envelope] | several | - | - | -
r_3950: 1-phosphatidyl-1D-myo-inositol 3,5-bisphosphate (1-16:1, 2-16:1) transport, vacuolar membrane-cell envelope | 1-phosphatidyl-1D-myo-inositol 3,5-bisphosphate (1-16:1, 2-16:1) [vacuolar membrane] ⇌ 1-phosphatidyl-1D-myo-inositol 3,5-bisphosphate (1-16:1, 2-16:1) [cell envelope] | several | - | - | -
r_3951: 1-phosphatidyl-1D-myo-inositol 3,5-bisphosphate (1-18:0, 2-16:1) transport, vacuolar membrane-cell envelope | 1-phosphatidyl-1D-myo-inositol 3,5-bisphosphate (1-18:0, 2-16:1) [vacuolar membrane] ⇌ 1-phosphatidyl-1D-myo-inositol 3,5-bisphosphate (1-18:0, 2-16:1) [cell envelope] | several | - | - | -
r_3952: 1-phosphatidyl-1D-myo-inositol 3,5-bisphosphate (1-18:1, 2-16:1) transport, vacuolar membrane-cell envelope | 1-phosphatidyl-1D-myo-inositol 3,5-bisphosphate (1-18:1, 2-16:1) [vacuolar membrane] ⇌ 1-phosphatidyl-1D-myo-inositol 3,5-bisphosphate (1-18:1, 2-16:1) [cell envelope] | several | - | - | -
r_3953: 1-phosphatidyl-1D-myo-inositol 3,5-bisphosphate (1-16:0, 2-18:1) transport, vacuolar membrane-cell envelope | 1-phosphatidyl-1D-myo-inositol 3,5-bisphosphate (1-16:0, 2-18:1) [vacuolar membrane] ⇌ 1-phosphatidyl-1D-myo-inositol 3,5-bisphosphate (1-16:0, 2-18:1) [cell envelope] | several | - | - | -
r_3954: 1-phosphatidyl-1D-myo-inositol 3,5-bisphosphate (1-16:1, 2-18:1) transport, vacuolar membrane-cell envelope | 1-phosphatidyl-1D-myo-inositol 3,5-bisphosphate (1-16:1, 2-18:1) [vacuolar membrane] ⇌ 1-phosphatidyl-1D-myo-inositol 3,5-bisphosphate (1-16:1, 2-18:1) [cell envelope] | several | - | - | -
r_3955: 1-phosphatidyl-1D-myo-inositol 3,5-bisphosphate (1-18:0, 2-18:1) transport, vacuolar membrane-cell envelope | 1-phosphatidyl-1D-myo-inositol 3,5-bisphosphate (1-18:0, 2-18:1) [vacuolar membrane] ⇌ 1-phosphatidyl-1D-myo-inositol 3,5-bisphosphate (1-18:0, 2-18:1) [cell envelope] | several | - | - | -
r_3956: 1-phosphatidyl-1D-myo-inositol 3,5-bisphosphate (1-18:1, 2-18:1) transport, vacuolar membrane-cell envelope | 1-phosphatidyl-1D-myo-inositol 3,5-bisphosphate (1-18:1, 2-18:1) [vacuolar membrane] ⇌ 1-phosphatidyl-1D-myo-inositol 3,5-bisphosphate (1-18:1, 2-18:1) [cell envelope] | several | - | - | -
r_3957: H+ transport, mitochondrion-mitochondrial membrane | H+ [mitochondrion] ⇌ H+ [mitochondrial membrane] | several | - | - | -
r_3959_fwd: CMP transport, mitochondrion-mitochondrial membrane | CMP [mitochondrion] → CMP [mitochondrial membrane] | several | - | RIM2 | -
r_3959_rvs: CMP transport, mitochondrion-mitochondrial membrane | CMP [mitochondrial membrane] → CMP [mitochondrion] | several | - | RIM2 | -
r_3961_1_fwd: phosphate transport, mitochondrion-mitochondrial membrane | phosphate [mitochondrion] → phosphate [mitochondrial membrane] | several | - | PIC2 | -
r_3961_1_rvs: phosphate transport, mitochondrion-mitochondrial membrane | phosphate [mitochondrial membrane] → phosphate [mitochondrion] | several | - | PIC2 | -
r_3961_2_fwd: phosphate transport, mitochondrion-mitochondrial membrane | phosphate [mitochondrion] → phosphate [mitochondrial membrane] | several | - | MIR1 | -
r_3961_2_rvs: phosphate transport, mitochondrion-mitochondrial membrane | phosphate [mitochondrial membrane] → phosphate [mitochondrion] | several | - | MIR1 | -
r_3961_3_fwd: phosphate transport, mitochondrion-mitochondrial membrane | phosphate [mitochondrion] → phosphate [mitochondrial membrane] | several | - | DIC1 | -
r_3961_3_rvs: phosphate transport, mitochondrion-mitochondrial membrane | phosphate [mitochondrial membrane] → phosphate [mitochondrion] | several | - | DIC1 | -
r_3962: diphosphate transport, mitochondrion-mitochondrial membrane | diphosphate [mitochondrion] ⇌ diphosphate [mitochondrial membrane] | several | - | - | -
r_3971: ergosteryl palmitoleate [endoplasmic reticulum membrane] SLIME rxn | ergosteryl palmitoleate [endoplasmic reticulum membrane] → 0.254413 C16:1 chain [cytoplasm] + 0.633054 ergosterol ester backbone [endoplasmic reticulum membrane] | several | - | - | -
r_3973: ergosterol ester transport, ER membrane-cytoplasm | ergosterol ester backbone [endoplasmic reticulum membrane] ⇌ ergosterol ester backbone [cytoplasm] | several | - | - | -
r_3972: ergosteryl oleate [endoplasmic reticulum membrane] SLIME rxn | ergosteryl oleate [endoplasmic reticulum membrane] → 0.282467 C18:1 chain [cytoplasm] + 0.661108 ergosterol ester backbone [endoplasmic reticulum membrane] | several | - | - | -
r_3988: phosphatidylcholine (1-16:0, 2-16:1) [endoplasmic reticulum membrane] SLIME rxn | phosphatidylcholine (1-16:0, 2-16:1) [endoplasmic reticulum membrane] → 0.256429 C16:0 chain [cytoplasm] + 0.254413 C16:1 chain [cytoplasm] + 0.732035 phosphatidylcholine backbone [endoplasmic reticulum membrane] | several | - | - | -
r_3996: phosphatidylcholine transport, ER membrane-cytoplasm | phosphatidylcholine backbone [endoplasmic reticulum membrane] ⇌ phosphatidylcholine backbone [cytoplasm] | several | - | - | -
r_3989: phosphatidylcholine (1-16:1, 2-16:1) [endoplasmic reticulum membrane] SLIME rxn | phosphatidylcholine (1-16:1, 2-16:1) [endoplasmic reticulum membrane] → 0.508826 C16:1 chain [cytoplasm] + 0.730019 phosphatidylcholine backbone [endoplasmic reticulum membrane] | several | - | - | -
r_3990: phosphatidylcholine (1-18:0, 2-16:1) [endoplasmic reticulum membrane] SLIME rxn | phosphatidylcholine (1-18:0, 2-16:1) [endoplasmic reticulum membrane] → 0.284483 C18:0 chain [cytoplasm] + 0.254413 C16:1 chain [cytoplasm] + 0.744089 phosphatidylcholine backbone [endoplasmic reticulum membrane] | several | - | - | -
r_3991: phosphatidylcholine (1-18:1, 2-16:1) [endoplasmic reticulum membrane] SLIME rxn | phosphatidylcholine (1-18:1, 2-16:1) [endoplasmic reticulum membrane] → 0.254413 C16:1 chain [cytoplasm] + 0.282467 C18:1 chain [cytoplasm] + 0.742074 phosphatidylcholine backbone [endoplasmic reticulum membrane] | several | - | - | -
r_3992: phosphatidylcholine (1-16:0, 2-18:1) [endoplasmic reticulum membrane] SLIME rxn | phosphatidylcholine (1-16:0, 2-18:1) [endoplasmic reticulum membrane] → 0.256429 C16:0 chain [cytoplasm] + 0.282467 C18:1 chain [cytoplasm] + 0.760089 phosphatidylcholine backbone [endoplasmic reticulum membrane] | several | - | - | -
r_3993: phosphatidylcholine (1-16:1, 2-18:1) [endoplasmic reticulum membrane] SLIME rxn | phosphatidylcholine (1-16:1, 2-18:1) [endoplasmic reticulum membrane] → 0.254413 C16:1 chain [cytoplasm] + 0.282467 C18:1 chain [cytoplasm] + 0.758073 phosphatidylcholine backbone [endoplasmic reticulum membrane] | several | - | - | -
r_3994: phosphatidylcholine (1-18:0, 2-18:1) [endoplasmic reticulum membrane] SLIME rxn | phosphatidylcholine (1-18:0, 2-18:1) [endoplasmic reticulum membrane] → 0.284483 C18:0 chain [cytoplasm] + 0.282467 C18:1 chain [cytoplasm] + 0.772143 phosphatidylcholine backbone [endoplasmic reticulum membrane] | several | - | - | -
r_3995: phosphatidylcholine (1-18:1, 2-18:1) [endoplasmic reticulum membrane] SLIME rxn | phosphatidylcholine (1-18:1, 2-18:1) [endoplasmic reticulum membrane] → 0.564934 C18:1 chain [cytoplasm] + 0.770127 phosphatidylcholine backbone [endoplasmic reticulum membrane] | several | - | - | -
r_4006: triglyceride (1-16:0, 2-16:1, 3-16:0) [endoplasmic reticulum membrane] SLIME rxn | triglyceride (1-16:0, 2-16:1, 3-16:0) [endoplasmic reticulum membrane] → 0.512858 C16:0 chain [cytoplasm] + 0.254413 C16:1 chain [cytoplasm] + 0.80532 triglyceride backbone [endoplasmic reticulum membrane] | several | - | - | -
r_4038: triglyceride transport, ER membrane-cytoplasm | triglyceride backbone [endoplasmic reticulum membrane] ⇌ triglyceride backbone [cytoplasm] | several | - | - | -
r_4007: triglyceride (1-16:0, 2-18:1, 3-16:0) [endoplasmic reticulum membrane] SLIME rxn | triglyceride (1-16:0, 2-18:1, 3-16:0) [endoplasmic reticulum membrane] → 0.512858 C16:0 chain [cytoplasm] + 0.282467 C18:1 chain [cytoplasm] + 0.833373 triglyceride backbone [endoplasmic reticulum membrane] | several | - | - | -
r_4008: triglyceride (1-16:1, 2-16:1, 3-16:0) [endoplasmic reticulum membrane] SLIME rxn | triglyceride (1-16:1, 2-16:1, 3-16:0) [endoplasmic reticulum membrane] → 0.256429 C16:0 chain [cytoplasm] + 0.508826 C16:1 chain [cytoplasm] + 0.803304 triglyceride backbone [endoplasmic reticulum membrane] | several | - | - | -
r_4009: triglyceride (1-16:1, 2-18:1, 3-16:0) [endoplasmic reticulum membrane] SLIME rxn | triglyceride (1-16:1, 2-18:1, 3-16:0) [endoplasmic reticulum membrane] → 0.256429 C16:0 chain [cytoplasm] + 0.254413 C16:1 chain [cytoplasm] + 0.282467 C18:1 chain [cytoplasm] + 0.831358 triglyceride backbone [endoplasmic reticulum membrane] | several | - | - | -
r_4010: triglyceride (1-18:0, 2-16:1, 3-16:0) [endoplasmic reticulum membrane] SLIME rxn | triglyceride (1-18:0, 2-16:1, 3-16:0) [endoplasmic reticulum membrane] → 0.284483 C18:0 chain [cytoplasm] + 0.256429 C16:0 chain [cytoplasm] + 0.254413 C16:1 chain [cytoplasm] + 0.833373 triglyceride backbone [endoplasmic reticulum membrane] | several | - | - | -
r_4011: triglyceride (1-18:0, 2-18:1, 3-16:0) [endoplasmic reticulum membrane] SLIME rxn | triglyceride (1-18:0, 2-18:1, 3-16:0) [endoplasmic reticulum membrane] → 0.284483 C18:0 chain [cytoplasm] + 0.256429 C16:0 chain [cytoplasm] + 0.282467 C18:1 chain [cytoplasm] + 0.861427 triglyceride backbone [endoplasmic reticulum membrane] | several | - | - | -
r_4012: triglyceride (1-18:1, 2-16:1, 3-16:0) [endoplasmic reticulum membrane] SLIME rxn | triglyceride (1-18:1, 2-16:1, 3-16:0) [endoplasmic reticulum membrane] → 0.256429 C16:0 chain [cytoplasm] + 0.254413 C16:1 chain [cytoplasm] + 0.282467 C18:1 chain [cytoplasm] + 0.831358 triglyceride backbone [endoplasmic reticulum membrane] | several | - | - | -
r_4013: triglyceride (1-18:1, 2-18:1, 3-16:0) [endoplasmic reticulum membrane] SLIME rxn | triglyceride (1-18:1, 2-18:1, 3-16:0) [endoplasmic reticulum membrane] → 0.256429 C16:0 chain [cytoplasm] + 0.564934 C18:1 chain [cytoplasm] + 0.859411 triglyceride backbone [endoplasmic reticulum membrane] | several | - | - | -
r_4014: triglyceride (1-16:0, 2-16:1, 3-16:1) [endoplasmic reticulum membrane] SLIME rxn | triglyceride (1-16:0, 2-16:1, 3-16:1) [endoplasmic reticulum membrane] → 0.256429 C16:0 chain [cytoplasm] + 0.508826 C16:1 chain [cytoplasm] + 0.803304 triglyceride backbone [endoplasmic reticulum membrane] | several | - | - | -
r_4015: triglyceride (1-16:0, 2-18:1, 3-16:1) [endoplasmic reticulum membrane] SLIME rxn | triglyceride (1-16:0, 2-18:1, 3-16:1) [endoplasmic reticulum membrane] → 0.256429 C16:0 chain [cytoplasm] + 0.254413 C16:1 chain [cytoplasm] + 0.282467 C18:1 chain [cytoplasm] + 0.831358 triglyceride backbone [endoplasmic reticulum membrane] | several | - | - | -
r_4016: triglyceride (1-16:1, 2-16:1, 3-16:1) [endoplasmic reticulum membrane] SLIME rxn | triglyceride (1-16:1, 2-16:1, 3-16:1) [endoplasmic reticulum membrane] → 0.763239 C16:1 chain [cytoplasm] + 0.801288 triglyceride backbone [endoplasmic reticulum membrane] | several | - | - | -
r_4017: triglyceride (1-16:1, 2-18:1, 3-16:1) [endoplasmic reticulum membrane] SLIME rxn | triglyceride (1-16:1, 2-18:1, 3-16:1) [endoplasmic reticulum membrane] → 0.508826 C16:1 chain [cytoplasm] + 0.282467 C18:1 chain [cytoplasm] + 0.829342 triglyceride backbone [endoplasmic reticulum membrane] | several | - | - | -
r_4018: triglyceride (1-18:0, 2-16:1, 3-16:1) [endoplasmic reticulum membrane] SLIME rxn | triglyceride (1-18:0, 2-16:1, 3-16:1) [endoplasmic reticulum membrane] → 0.284483 C18:0 chain [cytoplasm] + 0.508826 C16:1 chain [cytoplasm] + 0.831358 triglyceride backbone [endoplasmic reticulum membrane] | several | - | - | -
r_4019: triglyceride (1-18:0, 2-18:1, 3-16:1) [endoplasmic reticulum membrane] SLIME rxn | triglyceride (1-18:0, 2-18:1, 3-16:1) [endoplasmic reticulum membrane] → 0.284483 C18:0 chain [cytoplasm] + 0.254413 C16:1 chain [cytoplasm] + 0.282467 C18:1 chain [cytoplasm] + 0.859411 triglyceride backbone [endoplasmic reticulum membrane] | several | - | - | -
r_4020: triglyceride (1-18:1, 2-16:1, 3-16:1) [endoplasmic reticulum membrane] SLIME rxn | triglyceride (1-18:1, 2-16:1, 3-16:1) [endoplasmic reticulum membrane] → 0.508826 C16:1 chain [cytoplasm] + 0.282467 C18:1 chain [cytoplasm] + 0.829342 triglyceride backbone [endoplasmic reticulum membrane] | several | - | - | -
r_4021: triglyceride (1-18:1, 2-18:1, 3-16:1) [endoplasmic reticulum membrane] SLIME rxn | triglyceride (1-18:1, 2-18:1, 3-16:1) [endoplasmic reticulum membrane] → 0.254413 C16:1 chain [cytoplasm] + 0.564934 C18:1 chain [cytoplasm] + 0.857395 triglyceride backbone [endoplasmic reticulum membrane] | several | - | - | -
r_4022: triglyceride (1-16:0, 2-16:1, 3-18:0) [endoplasmic reticulum membrane] SLIME rxn | triglyceride (1-16:0, 2-16:1, 3-18:0) [endoplasmic reticulum membrane] → 0.284483 C18:0 chain [cytoplasm] + 0.256429 C16:0 chain [cytoplasm] + 0.254413 C16:1 chain [cytoplasm] + 0.833373 triglyceride backbone [endoplasmic reticulum membrane] | several | - | - | -
r_4023: triglyceride (1-16:0, 2-18:1, 3-18:0) [endoplasmic reticulum membrane] SLIME rxn | triglyceride (1-16:0, 2-18:1, 3-18:0) [endoplasmic reticulum membrane] → 0.284483 C18:0 chain [cytoplasm] + 0.256429 C16:0 chain [cytoplasm] + 0.282467 C18:1 chain [cytoplasm] + 0.861427 triglyceride backbone [endoplasmic reticulum membrane] | several | - | - | -
r_4024: triglyceride (1-16:1, 2-16:1, 3-18:0) [endoplasmic reticulum membrane] SLIME rxn | triglyceride (1-16:1, 2-16:1, 3-18:0) [endoplasmic reticulum membrane] → 0.284483 C18:0 chain [cytoplasm] + 0.508826 C16:1 chain [cytoplasm] + 0.831358 triglyceride backbone [endoplasmic reticulum membrane] | several | - | - | -
r_4025: triglyceride (1-16:1, 2-18:1, 3-18:0) [endoplasmic reticulum membrane] SLIME rxn | triglyceride (1-16:1, 2-18:1, 3-18:0) [endoplasmic reticulum membrane] → 0.284483 C18:0 chain [cytoplasm] + 0.254413 C16:1 chain [cytoplasm] + 0.282467 C18:1 chain [cytoplasm] + 0.859411 triglyceride backbone [endoplasmic reticulum membrane] | several | - | - | -
r_4026: triglyceride (1-18:0, 2-16:1, 3-18:0) [endoplasmic reticulum membrane] SLIME rxn | triglyceride (1-18:0, 2-16:1, 3-18:0) [endoplasmic reticulum membrane] → 0.568965 C18:0 chain [cytoplasm] + 0.254413 C16:1 chain [cytoplasm] + 0.861427 triglyceride backbone [endoplasmic reticulum membrane] | several | - | - | -
r_4027: triglyceride (1-18:0, 2-18:1, 3-18:0) [endoplasmic reticulum membrane] SLIME rxn | triglyceride (1-18:0, 2-18:1, 3-18:0) [endoplasmic reticulum membrane] → 0.568965 C18:0 chain [cytoplasm] + 0.282467 C18:1 chain [cytoplasm] + 0.889481 triglyceride backbone [endoplasmic reticulum membrane] | several | - | - | -
r_4028: triglyceride (1-18:1, 2-16:1, 3-18:0) [endoplasmic reticulum membrane] SLIME rxn | triglyceride (1-18:1, 2-16:1, 3-18:0) [endoplasmic reticulum membrane] → 0.284483 C18:0 chain [cytoplasm] + 0.254413 C16:1 chain [cytoplasm] + 0.282467 C18:1 chain [cytoplasm] + 0.859411 triglyceride backbone [endoplasmic reticulum membrane] | several | - | - | -
r_4029: triglyceride (1-18:1, 2-18:1, 3-18:0) [endoplasmic reticulum membrane] SLIME rxn | triglyceride (1-18:1, 2-18:1, 3-18:0) [endoplasmic reticulum membrane] → 0.284483 C18:0 chain [cytoplasm] + 0.564934 C18:1 chain [cytoplasm] + 0.887465 triglyceride backbone [endoplasmic reticulum membrane] | several | - | - | -
r_4030: triglyceride (1-16:0, 2-16:1, 3-18:1) [endoplasmic reticulum membrane] SLIME rxn | triglyceride (1-16:0, 2-16:1, 3-18:1) [endoplasmic reticulum membrane] → 0.256429 C16:0 chain [cytoplasm] + 0.254413 C16:1 chain [cytoplasm] + 0.282467 C18:1 chain [cytoplasm] + 0.831358 triglyceride backbone [endoplasmic reticulum membrane] | several | - | - | -
r_4031: triglyceride (1-16:0, 2-18:1, 3-18:1) [endoplasmic reticulum membrane] SLIME rxn | triglyceride (1-16:0, 2-18:1, 3-18:1) [endoplasmic reticulum membrane] → 0.256429 C16:0 chain [cytoplasm] + 0.564934 C18:1 chain [cytoplasm] + 0.859411 triglyceride backbone [endoplasmic reticulum membrane] | several | - | - | -
r_4032: triglyceride (1-16:1, 2-16:1, 3-18:1) [endoplasmic reticulum membrane] SLIME rxn | triglyceride (1-16:1, 2-16:1, 3-18:1) [endoplasmic reticulum membrane] → 0.508826 C16:1 chain [cytoplasm] + 0.282467 C18:1 chain [cytoplasm] + 0.829342 triglyceride backbone [endoplasmic reticulum membrane] | several | - | - | -
r_4033: triglyceride (1-16:1, 2-18:1, 3-18:1) [endoplasmic reticulum membrane] SLIME rxn | triglyceride (1-16:1, 2-18:1, 3-18:1) [endoplasmic reticulum membrane] → 0.254413 C16:1 chain [cytoplasm] + 0.564934 C18:1 chain [cytoplasm] + 0.857395 triglyceride backbone [endoplasmic reticulum membrane] | several | - | - | -